One subsystem of 1531.0 (lanl/friendlyNets), a genome-scale metabolic model of Enterocloster clostridioformis: 18 reactions and 17 genes.
The model file names no subsystems; reactions are grouped by the subsystem or pathway that their identifiers have in BiGG, VMH, KEGG or MetaCyc, so a group may be only a fragment of its pathway.

reaction | equation | compartment | EC | gene rule | PMID
ATP:shikimate 3-phosphotransferase | Shikimate + ATP => 3-phosphoshikimate + ADP + H+ | cytosol | 2.7.1.71 | QIX92624.1 | -
Phosphoenolpyruvate:3-phosphoshikimate 5-O-(1-carboxyvinyl)-transferase | Phosphoenolpyruvate + 3-phosphoshikimate <=> Phosphate + 5-O--1-Carboxyvinyl-3-phosphoshikimate | cytosol | 2.5.1.19 | QIX90050.1 | -
5-O-(1-Carboxyvinyl)-3-phosphoshikimate phosphate-lyase (chorismate-forming) | 5-O--1-Carboxyvinyl-3-phosphoshikimate => Phosphate + Chorismate | cytosol | 4.2.3.5 | QIX91740.1 | -
Chorismate pyruvate-lyase (amino-accepting) | Chorismate + L-Glutamine => Anthranilate + Pyruvate + L-Glutamate + H+ | cytosol | 4.1.3.27 | QIX92294.1 and QIX92295.1 | -
N-(5-Phospho-D-ribosyl)anthranilate:pyrophosphate phosphoribosyl-transferase | Anthranilate + PRPP => PPi + H+ + N-5-phosphoribosyl-anthranilate | cytosol | 2.4.2.18 | QIX92296.1 | -
N-(5-Phospho-beta-D-ribosyl)anthranilate ketol-isomerase | N-5-phosphoribosyl-anthranilate <=> 1-(2-carboxyphenylamino)-1-deoxyribulose 5-phosphate | cytosol | 5.3.1.24 | QIX92298.1 | -
1-(2-Carboxyphenylamino)-1-deoxy-D-ribulose-5-phosphate carboxy-lyase(cyclizing) | H+ + 1-(2-carboxyphenylamino)-1-deoxyribulose 5-phosphate => H2O + CO2 + Indoleglycerol phosphate | cytosol | 4.1.1.48 | QIX92297.1 | -
(1S,2R)-1-C-(indol-3-yl)glycerol 3-phosphate D-glyceraldehyde-3-phosphate-lyase | Indoleglycerol phosphate <=> Glyceraldehyde3-phosphate + indol | cytosol | 4.1.2.8, 4.2.1.20 | QIX92299.1 and QIX92300.1 | -
L-serine hydro-lyase (adding indole; L-tryptophan-forming) | L-Serine + indol => L-Tryptophan + H2O | cytosol | 4.2.1.122, 4.2.1.20 | QIX92299.1 and QIX92300.1 | -
Chorismate pyruvatemutase | Chorismate => Prephenate | cytosol | 5.4.99.5 | QIX91675.1 or QIX91675.1 | -
Prephenate:NAD+ oxidoreductase(decarboxylating) | Prephenate + NAD => p-hydroxyphenylpyruvate + NADH + CO2 | cytosol | 1.3.1.12 | QIX90049.1 or QIX90050.1 | -
Prephenate:NADP+ oxidoreductase(decarboxylating) | NADP + Prephenate => NADPH + CO2 + p-hydroxyphenylpyruvate | cytosol | 1.3.1.13 | QIX90049.1 | -
prephenate hydro-lyase (decarboxylating; phenylpyruvate-forming) | H+ + Prephenate => Phenylpyruvate + H2O + CO2 | cytosol | 4.2.1.51, 4.2.1.91 | QIX91675.1 or QIX91675.1 | -
chorismate pyruvate-lyase (amino-accepting; anthranilate-forming) | NH3 + Chorismate => H2O + Pyruvate + H+ + Anthranilate | cytosol | 4.1.3.27 | QIX92294.1 and QIX92295.1 | -
Shikimate:NADP+ 3-oxidoreductase | NADP + Shikimate <=> 3-Dehydroshikimate + NADPH + H+ | cytosol | 1.1.1.25, 1.1.1.282 | QIX93771.1 | -
Phosphoenolpyruvate:D-erythrose-4-phosphate C-(1-carboxyvinyl)transferase (phosphate hydrolysing, 2-carboxy-2-oxoethyl-forming) | H2O + Phosphoenolpyruvate + D-Erythrose4-phosphate => Phosphate + DAHP | cytosol | 2.5.1.54, 4.1.2.15 | QIX90719.1 and QIX90048.1 | -
2-Dehydro-3-deoxy-D-arabino-heptonate 7-phosphate phosphate-lyase (cyclyzing) | DAHP => 5-Dehydroquinate + Phosphate | cytosol | 4.2.3.4 | QIX89827.1 | -
3-Dehydroquinate hydro-lyase | 5-Dehydroquinate => H2O + 3-Dehydroshikimate | cytosol | 4.2.1.10 | QIX93768.1 | -

Subsystem: Phenylalanine, tyrosine and tryptophan biosynthesis